One subsystem of AGORA2 Helicobacter pylori B8, a genome-scale metabolic model of Helicobacter pylori B8, version 2.01: 19 reactions and 8 genes.
Reactions are grouped by the subsystem they have in other AGORA2 strains.

1. S-adenosylmethione:2-demthylmenaquinone methyltransferase (menaquinone 8)
   2-Demethylmenaquinone 8 + S-Adenosyl-L-methionine <=> S-Adenosyl-L-homocysteine + H+ + Menaquinone 8  (cytoplasm)
   Genes: 693745.3.48.peg

2. Chorismate dehydratase
   chorismate => 3-[(1-Carboxyvinyl)oxy]benzoate + H2O  (cytoplasm)
   Genes: 693745.3.953.peg

3. Aminodeoxyfutalosine synthase
   3-[(1-Carboxyvinyl)oxy]benzoate + S-Adenosyl-L-methionine + H2O => 6-Amino-6-deoxyfutalosine + Bicarbonate + L-methionine  (cytoplasm)
   Genes: 693745.3.828.peg

4. Aminodeoxyfutalosine deaminase
   6-Amino-6-deoxyfutalosine + H2O => Futalosinate + Ammonium  (cytoplasm)
   Genes: 693745.3.1424.peg

5. Futalosine hydrolase
   Futalosinate + H2O => Dehypoxanthine futalosinate + Hypoxanthine  (cytoplasm)
   Genes: 693745.3.1424.peg

6. Dehypoxanthine futalosine:S-adenosyl-L-methionine oxidoreductase (cyclizing)
   S-Adenosyl-L-methionine + Dehypoxanthine futalosinate => Cyclic dehypoxanthine futalosine + 5-Deoxyadenosine + H+ + L-methionine  (cytoplasm)
   Genes: 693745.3.830.peg

7. 1,4-dihydroxy-6-naphthoate synthase (predicted reaction)
   Cyclic dehypoxanthine futalosine => 1,4-dihydroxy-6-naphthoate + D-Glyceraldehyde  (cytoplasm)
   Genes: 693745.3.1360.peg

8. 1,4-dihydroxy-6-naphthoate octaprenyltransferase (predicted reaction)
   1,4-dihydroxy-6-naphthoate + H+ + all-trans-Octaprenyl diphosphate => 2-Demethylmenaquinol 8 + CO2 + Diphosphate  (cytoplasm)
   Genes: 693745.3.432.peg or 693745.3.1479.peg

9. S-adenosylmethione:2-demthylmenaquinole methyltransferase (menaquinone 8), EC 2.1.1.163
   2-Demethylmenaquinol 8 + S-Adenosyl-L-methionine => S-Adenosyl-L-homocysteine + H+ + Menaquinol 8  (cytoplasm)

10. Aminodeoxyfutalosine nucleosidase
   6-Amino-6-deoxyfutalosine + H2O => Adenine + Dehypoxanthine futalosinate + H+  (cytoplasm)
   Genes: 693745.3.1424.peg

11. Chorismate pyruvate lyase, EC 4.1.3.40
   chorismate => 4-hydroxybenzoate + Pyruvate  (cytoplasm)

12. Hydroxybenzoate octaprenyltransferase, EC 2.5.1.39
   4-hydroxybenzoate + all-trans-Octaprenyl diphosphate => 3-Octaprenyl-4-hydroxybenzoate + Diphosphate  (cytoplasm)

13. Octaprenyl-hydroxybenzoate decarboxylase, EC 4.1.1.-
   3-Octaprenyl-4-hydroxybenzoate + H+ => 2-Octaprenylphenol + CO2  (cytoplasm)

14. 2-Octaprenylphenol hydroxylase (anaerobic)
   2-Octaprenylphenol + 2 ATP + 3 H2O + NAD+ => 2-Octaprenyl-6-hydroxyphenol + 2 ADP + 3 H+ + NADH + 2 phosphate  (cytoplasm)

15. 2-octaprenyl-6-hydroxyphenol methylase, EC 2.1.1.222, 2.1.1.64
   2-Octaprenyl-6-hydroxyphenol + S-Adenosyl-L-methionine => 2-Octaprenyl-6-methoxyphenol + S-Adenosyl-L-homocysteine + H+  (cytoplasm)

16. 2-octaprenyl-6-methoxyphenol hydroxylase (anaerobic), EC 1.14.13.-
   2-Octaprenyl-6-methoxyphenol + 2 ATP + 3 H2O + NAD+ => 2-Octaprenyl-6-methoxy-1,4-benzoquinol + 2 ADP + 3 H+ + NADH + 2 phosphate  (cytoplasm)

17. 2-Octaprenyl-6-methoxy-benzoquinol methylase, EC 2.1.1.201
   2-Octaprenyl-6-methoxy-1,4-benzoquinol + S-Adenosyl-L-methionine => 2-Octaprenyl-3-methyl-6-methoxy- 1,4-benzoquinol + S-Adenosyl-L-homocysteine + H+  (cytoplasm)

18. 2-Octaprenyl-3-methyl-6-methoxy-1,4-benzoquinol hydroxylase (anaerobic), EC 1.14.13.-
   2-Octaprenyl-3-methyl-6-methoxy- 1,4-benzoquinol + 2 ATP + 3 H2O + NAD+ => 2-Octaprenyl-3-methyl-5-hydroxy-6-methoxy-1,4-benzoquinol + 2 ADP + 3 H+ + NADH + 2 phosphate  (cytoplasm)

19. 3-Dimethylubiquinonol 3-methyltransferase, EC 2.1.1.64
   2-Octaprenyl-3-methyl-5-hydroxy-6-methoxy-1,4-benzoquinol + S-Adenosyl-L-methionine => S-Adenosyl-L-homocysteine + H+ + Ubiquinol-8  (cytoplasm)

Subsystem: Ubiquinone and other terpenoid-quinone biosynthesis